De Novo Triacylglycerol Biosynthesis TG(i-20:0/a-13:0/13:0) (SMP0147716, PW149385)

Organism: Mus musculus
Category: Metabolite Pathway / Metabolic
Propagated by homology from PW041120

Description:
A triglyceride (TG, triacylglycerol, TAG, or triacylglyceride) is an ester derived from glycerol and three fatty acids. Triglycerides are the main constituents of body fat in humans and other animals, as well as vegetable fat. They are also present in the blood to enable the bidirectional transference of adipose fat and blood glucose from the liver, and are a major component of human skin oils. (Wikipedia) De novo biosynthesis of triglycerides is also known as the phosphatidic acid pathway, and it is mainly associated with the liver and adipose tissue. All membrane-localized enzymes are coloured dark green in the image. First, dihydroxyacetone phosphate (or glycerone phosphate) from glycolysis is used by the cytosolic enzyme glycerol-3-phosphate dehydrogenase [NAD(+)] to synthesize sn-glycerol 3-phosphate. Second, the mitochondrial outer membrane enzyme glycerol-3-phosphate acyltransferase esterifies an acyl-group to the sn-1 position of sn-glycerol 3-phosphate to form 1-acyl-sn-glycerol 3-phosphate (lysophosphatidic acid or LPA). The next three steps are localized to the endoplasmic reticulum membrane. The enzyme 1-acyl-sn-glycerol-3-phosphate acyltransferase converts LPA into phosphatidic acid (1,2-diacyl-sn-glycerol 3-phosphate) by esterifying an acyl-group to the sn-2 position of the glycerol backbone. Next, magnesium-dependent phosphatidate phosphatase catalyzes the conversion of phosphatidic acid into diacylglycerol. Last, the enzyme diacylglycerol O-acyltransferase synthesizes triacylglycerol from diacylglycerol and a fatty acyl-CoA.

Reactions among these elements:
1. Dihydroxyacetone phosphate + NADH => Glycerol 3-phosphate + NAD; catalyst: Glycerol-3-phosphate dehydrogenase [NAD(+)], cytoplasmic (Gpd1)
2. Isoeicosanoyl-CoA + Glycerol 3-phosphate => Coenzyme A + LysoPA(i-20:0/0:0); catalyst: Glycerol-3-phosphate acyltransferase (Gpam)
3. LysoPA(i-20:0/0:0) + Anteisotridecanoyl-CoA => Coenzyme A + PA(i-20:0/a-13:0); catalyst: 1-Acyl-sn-glycerol-3-phosphate acyltransferase (Agpat2)
4. PA(i-20:0/a-13:0) + Water => DG(i-20:0/a-13:0/0:0) + Phosphate; catalyst: Phosphatidate phosphatase (Lpin1)
5. DG(i-20:0/a-13:0/0:0) + Tridecanoyl-CoA => TG(i-20:0/a-13:0/13:0) + Coenzyme A; catalyst: Diacylglycerol O-acyltransferase

Proteins:
Glycerol-3-phosphate dehydrogenase [NAD(+)], cytoplasmic (Gpd1, P13707)

Metabolites:
Anteisotridecanoyl-CoA; Coenzyme A; DG(i-20:0/a-13:0/0:0); Dihydroxyacetone phosphate; Glycerol 3-phosphate; Hydrogen Ion; Isoeicosanoyl-CoA; LysoPA(i-20:0/0:0); NAD; NADH; PA(i-20:0/a-13:0); Phosphate; TG(i-20:0/a-13:0/13:0); Tridecanoyl-CoA; Water

References:
PMID 3027100, PMID 3755721, PMID 3015943, PMID 1721057, PMID 16682971, PMID 16141072, PMID 9299423, PMID 14656967, PMID 15367102, PMID 11792863, PMID 11138012, PMID 9789033